AGORA2 Staphylococcus aureus M1037: Histidine metabolism
Organism: Staphylococcus aureus M1037
17 reactions and 16 genes.

- ATP + 5-Phospho-alpha-D-ribose 1-diphosphate -> Diphosphate + 1-(5-Phosphoribosyl)-ATP in the cytosol. ATP phosphoribosyltransferase (EC 2.4.2.17), encoded by 1158712.3.2584_2.peg.
- H2O + 1-(5-Phosphoribosyl)-ATP -> H+ + Diphosphate + 1-(5-Phosphoribosyl)-AMP in the cytosol. phosphoribosyl-ATP pyrophosphatase (EC 3.6.1.31), encoded by 1158712.3.2576_5_4.peg.
- H2O + 1-(5-Phosphoribosyl)-AMP -> 1-(5-Phosphoribosyl)-5-[(5-phosphoribosylamino)methylideneamino]imidazole-4-carboxamide in the cytosol. phosphoribosyl-AMP cyclohydrolase (EC 3.5.4.19), encoded by 1158712.3.2576_5_4.peg.
- 1-(5-Phosphoribosyl)-5-[(5-phosphoribosylamino)methylideneamino]imidazole-4-carboxamide <-> 5-[(5-phospho-1-deoxyribulos-1-ylamino)methylideneamino]-1-(5-phosphoribosyl)imidazole-4-carboxamide in the cytosol. 1-(5-phosphoribosyl)-5-[(5-phosphoribosylamino)methylideneamino)imidazole-4-carboxamide isomerase (EC 5.3.1.16), encoded by 1158712.3.2578_6.peg.
- L-glutamine + 5-[(5-phospho-1-deoxyribulos-1-ylamino)methylideneamino]-1-(5-phosphoribosyl)imidazole-4-carboxamide -> 5-Amino-1-(5-Phospho-D-ribosyl)imidazole-4-carboxamide + D-erythro-1-(Imidazol-4-yl)glycerol 3-phosphate + L-glutamate + H+ in the cytosol. Imidazole-glycerol-3-phosphate synthase (EC 2.4.2.-), encoded by 1158712.3.2579_7.peg.
- D-erythro-1-(Imidazol-4-yl)glycerol 3-phosphate -> H2O + 3-(Imidazol-4-yl)-2-oxopropyl phosphate in the cytosol. imidazoleglycerol-phosphate dehydratase (EC 4.2.1.19), encoded by 1158712.3.2580_8.peg.
- 2-Oxoglutarate + L-Histidinol phosphate <-> L-glutamate + 3-(Imidazol-4-yl)-2-oxopropyl phosphate in the cytosol. Histidinol-phosphate aminotransferase (EC 2.6.1.9), encoded by U5A_RS07320 and U5A_RS17080.
- H2O + L-Histidinol phosphate -> L-Histidinol + phosphate in the cytosol. histidinol-phosphatase (EC 3.1.3.15), no gene assigned.
- H2O + L-Histidinol + 2 NAD+ -> 3 H+ + L-histidine + 2 NADH in the cytosol. histidinol dehydrogenase (EC 1.1.1.23), encoded by 1158712.3.2582_15.peg.
- L-histidine -> Ammonium + Urocanate in the cytosol. Histidase (EC 4.3.1.3), encoded by U5A_RS17295.
- H2O + Urocanate -> 4-Imidazolone-5-propanoate in the cytosol. Urocanase (EC 4.2.1.49), encoded by U5A_RS15375.
- 4-Imidazolone-5-propanoate + H2O -> N-Formimidoyl-L-glutamate + H+ in the cytosol. Imidazolonepropionase (EC 3.5.2.7), encoded by U5A_RS15370.
- N-Formimidoyl-L-glutamate + H2O + H+ -> Formamide + L-glutamate in the cytosol. formimidoylglutamase (EC 3.5.3.8), encoded by U5A_RS15390.
- L-Histidinol + NAD+ <-> H+ + L-Histidinal + NADH in the cytosol. L-histidinol:NAD+ oxidoreductase, encoded by U5A_RS17085.
- H2O + L-Histidinal + NAD+ -> 2 H+ + L-histidine + NADH in the cytosol. L-histidinal:NAD+ oxidoreductase, encoded by U5A_RS17085.
- H2O + imidazole-4-acetaldehyde + NAD+ -> 2 H+ + imidazol-4-ylacetate + NADH in the cytosol. Imidazole Acetaldeyde Dehydrogenase (EC 1.2.1.3), encoded by U5A_RS13480 or U5A_RS14370.
- H2O + Indole-3-acetamide -> indole-3-acetate + Ammonium in the cytosol. iad[c] amidohydrolase (EC 3.5.1.4), encoded by U5A_RS13910.

Genes: 1158712.3.2584_2.peg, U5A_RS15390, U5A_RS17295, 1158712.3.2582_15.peg, U5A_RS17085, U5A_RS07320, U5A_RS17080, 1158712.3.2579_7.peg, 1158712.3.2580_8.peg, U5A_RS13480, U5A_RS14370, U5A_RS13910, U5A_RS15370, 1158712.3.2576_5_4.peg, 1158712.3.2578_6.peg, U5A_RS15375